Ubiquinone and other terpenoid-quinone biosynthesis in Actinomyces dentalis DSM 19115
Subsystem of 1120941.3 (emmamglass/ProbioticsAndWomensHealth), a genome-scale metabolic model of Actinomyces dentalis DSM 19115. It holds 14 reactions and 17 genes.
The model file names no subsystems; reactions are grouped by the subsystem or pathway that their identifiers have in BiGG, VMH, KEGG or MetaCyc, so a group may be only a fragment of its pathway.
Gene identifiers with a prefix, such as acq:AM609_04060, appear to be sequence matches in KEGG and can belong to other species.

reaction | equation | compartment | EC | gene rule | PMID
Tyrosine Transaminase | L-Tyrosine + 2-Oxoglutarate ⇌ p-hydroxyphenylpyruvate + L-Glutamate | cytosol | 2.6.1.1, 2.6.1.5, 2.6.1.57 | acq:AM609_04060 or acq:AM609_13360 or mhd:Marky_0033 or acq:AM609_01730 | -
R08774 | 2-Polyprenyl-6-methoxy-1,4-benzoquinone + S-Adenosyl-L-methionine ⇌ 2-Polyprenyl-3-methyl-6-methoxy-1,4-benzoquinone + S-Adenosyl-homocysteine + H+ | cytosol | 2.1.1.201 | acq:AM609_10545 or tmr:Tmar_1264 or huw:FPZ11_16085 | -
S-Adenosyl-L-Methione:Demethylmenaquinone Methyltransferase | 2dmmq7 + S-Adenosyl-L-methionine ⇌ mql7 + S-Adenosyl-homocysteine + H+ | cytosol | 2.1.1.163 | acq:AM609_10545 or tmr:Tmar_1264 or huw:FPZ11_16085 | -
S-adenosyl-L-methione:demethylmenaquinol methyltransferase | Demethylmenaquinol + S-Adenosyl-L-methionine ⇌ Menaquinol + S-Adenosyl-homocysteine + H+ | cytosol | 2.1.1.163 | acq:AM609_10545 or tmr:Tmar_1264 or huw:FPZ11_16085 | -
R05614 | 2-Octaprenyl-3-methyl-5-hydroxy-6-methoxy-1,4-benzoquinone + S-Adenosyl-L-methionine ⇌ Ubiquinone-8 + S-Adenosyl-homocysteine + 3 H+ | cytosol | 2.1.1.64 | dko:I596_2147 or dso:A4U42_14780 or ccn:H924_05950 | -
S-Adenosyl-L-Methionine:3-(All-Trans-Octaprenyl)Benzene-1,2-Diol 2-O-Methyltransferase | 2-Octaprenyl-6-hydroxyphenol + S-Adenosyl-L-methionine ⇌ 2-Octaprenyl-6-methoxyphenol + S-Adenosyl-homocysteine + H+ | cytosol | 2.1.1.222 | dko:I596_2147 or dso:A4U42_14780 or ccn:H924_05950 | -
S-Adenosyl-L-Methionine:3-Polyprenylcatechol 1-O-Methyltransferase; | 3-Polyprenylcatechol + S-Adenosyl-L-methionine ⇌ 2-Polyprenyl-6-methoxyphenol + S-Adenosyl-homocysteine + H+ | cytosol | 2.1.1.-, 2.1.1.222 | dko:I596_2147 or dso:A4U42_14780 or ccn:H924_05950 | -
R08781 | 2-Polyprenyl-3-methyl-5-hydroxy-6-methoxy-1,4-benzoquinone + S-Adenosyl-L-methionine ⇌ S-Adenosyl-homocysteine + Q | cytosol | 2.1.1.114, 2.1.1.64 | dko:I596_2147 or dso:A4U42_14780 or ccn:H924_05950 | -
Nadh:Menaquinone Oxidoreductase | NADH + H+ + mql7 ⇌ NAD + Menaquinol | cytosol | 1.6.5.2 | dat:HRM2_16600 or nsn:EXE58_18715 or rsh:Rsph17029_3750 or acq:AM609_06905 | -
rxn03397_c | 2-Octaprenyl-6-methoxy-1,4-benzoquinone + S-Adenosyl-L-methionine → 2-Octaprenyl-3-methyl-6-methoxy-1,4-benzoquinone + S-Adenosyl-homocysteine + H+ | cytosol | 2.1.1.201 | acq:AM609_10545 or tmr:Tmar_1264 or huw:FPZ11_16085 | -
1,4-dihydroxy-2-naphthoyl-CoA hydrolase | 1,4-Dihydroxy-2-naphthoyl-CoA + H2O → 1-4-Dihydroxy-2-naphthoate + CoA + H+ | cytosol | 3.1.2.28 | acq:AM609_05890 | -
rxn04673 | 1-4-Dihydroxy-2-naphthoate + Phytyl diphosphate → Demethylphylloquinone + CO2 + PPi + 2 H+ | cytosol | 2.5.1.- | acq:AM609_10625 | -
rxn04674 | Demethylphylloquinone + S-Adenosyl-L-methionine → Vitamin K1 + S-Adenosyl-homocysteine + H+ | cytosol | 2.1.1.163 | acq:AM609_10545 or tmr:Tmar_1264 or huw:FPZ11_16085 | -
(1R,6R)-6-hydroxy-2-succinylcyclohexa-2,4-diene-1-carboxylate hydrolyase (2-succinylbenzoate-forming) | SHCHC → Succinylbenzoate + H2O | cytosol | 4.2.1.113 | acq:AM609_10555 | -

Genes: acq:AM609_04060, acq:AM609_13360, mhd:Marky_0033, acq:AM609_01730, acq:AM609_10545, tmr:Tmar_1264, huw:FPZ11_16085, acq:AM609_05890, dat:HRM2_16600, nsn:EXE58_18715, rsh:Rsph17029_3750, acq:AM609_06905, acq:AM609_10555, dko:I596_2147, dso:A4U42_14780, ccn:H924_05950, acq:AM609_10625